Organism: Homo sapiens
Category: Metabolic

Description:
A triglyceride (TG, triacylglycerol, TAG, or triacylglyceride) is an ester derived from glycerol and three fatty acids. Triglycerides are the main constituents of body fat in humans and other animals, as well as vegetable fat. They are also present in the blood to enable the bidirectional transference of adipose fat and blood glucose from the liver, and are a major component of human skin oils. (Wikipedia) De novo biosynthesis of triglycerides is also known as the phosphatidic acid pathway, and it is mainly associated with the liver and adipose tissue. All membrane-localized enzymes are coloured dark green in the image. First, dihydroxyacetone phosphate (or glycerone phosphate) from glycolysis is used by the cytosolic enzyme glycerol-3-phosphate dehydrogenase [NAD(+)] to synthesize sn-glycerol 3-phosphate. Second, the mitochondrial outer membrane enzyme glycerol-3-phosphate acyltransferase esterifies an acyl-group to the sn-1 position of sn-glycerol 3-phosphate to form 1-acyl-sn-glycerol 3-phosphate (lysophosphatidic acid or LPA). The next three steps are localized to the endoplasmic reticulum membrane. The enzyme 1-acyl-sn-glycerol-3-phosphate acyltransferase converts LPA into phosphatidic acid (1,2-diacyl-sn-glycerol 3-phosphate) by esterifying an acyl-group to the sn-2 position of the glycerol backbone. Next, magnesium-dependent phosphatidate phosphatase catalyzes the conversion of phosphatidic acid into diacylglycerol. Last, the enzyme diacylglycerol O-acyltransferase synthesizes triacylglycerol from diacylglycerol and a fatty acyl-CoA.

Proteins:
Glycerol-3-phosphate acyltransferase 1, mitochondrial (GPAM, Q9HCL2); Glycerol-3-phosphate dehydrogenase [NAD(+)], cytoplasmic (GPD1, P21695); 1-acyl-sn-glycerol-3-phosphate acyltransferase alpha (AGPAT1, Q99943); Diacylglycerol O-acyltransferase 1 (DGAT1, O75907); Phosphatidate phosphatase LPIN1 (LPIN1, Q14693)

Metabolites:
Arachidonyl-CoA; Coenzyme A; DG(20:3(8Z,11Z,14Z)/24:1(15Z)/0:0); Dihomo-gamma-Linolenoyl-CoA; Dihydroxyacetone phosphate; Glycerol 3-phosphate; Hydrogen Ion; LPA(20:3(8Z,11Z,14Z)/0:0); NAD; NADH; Nervonoyl-CoA; PA(20:3(8Z,11Z,14Z)/24:1(15Z)); Phosphate; TG(20:3(8Z,11Z,14Z)/24:1(15Z)/20:4(5Z,8Z,11Z,14Z)); Water

Steps:
1. NADH + Dihydroxyacetone phosphate + Hydrogen Ion => NAD + Glycerol 3-phosphate; enzyme: Glycerol-3-phosphate dehydrogenase [NAD(+)], cytoplasmic (GPD1)
2. Dihomo-gamma-Linolenoyl-CoA + Glycerol 3-phosphate => Coenzyme A + LPA(20:3(8Z,11Z,14Z)/0:0); enzyme: Glycerol-3-phosphate acyltransferase 1, mitochondrial (GPAM)
3. Nervonoyl-CoA + LPA(20:3(8Z,11Z,14Z)/0:0) => Coenzyme A + PA(20:3(8Z,11Z,14Z)/24:1(15Z)); enzyme: 1-acyl-sn-glycerol-3-phosphate acyltransferase alpha (AGPAT1)
4. PA(20:3(8Z,11Z,14Z)/24:1(15Z)) + Water => DG(20:3(8Z,11Z,14Z)/24:1(15Z)/0:0) + Phosphate; enzyme: Phosphatidate phosphatase LPIN1 (LPIN1)
5. DG(20:3(8Z,11Z,14Z)/24:1(15Z)/0:0) + Arachidonyl-CoA => Coenzyme A + TG(20:3(8Z,11Z,14Z)/24:1(15Z)/20:4(5Z,8Z,11Z,14Z)); enzyme: Diacylglycerol O-acyltransferase 1 (DGAT1)

Linked pathways:
Glycolysis via Dihydroxyacetone phosphate

References:
PMID 18238778, PMID 21873652, PMID 16214399, PMID 8944226, PMID 24549054, PMID 7772607, PMID 14702039, PMID 17974005

Pathway: De Novo Triacylglycerol Biosynthesis TG(20:3(8Z,11Z,14Z)/24:1(15Z)/20:4(5Z,8Z,11Z,14Z)) (SMP0035255, PW036157)